Bacillus_SEED_model (Waschina/gapseqEval): Starch and sucrose metabolism
Organism: an organism or community that the file does not name
18 reactions and 14 genes.
The model file names no subsystems; reactions are grouped by the subsystem or pathway that their identifiers have in BiGG, VMH, KEGG or MetaCyc, so a group may be only a fragment of its pathway.

reaction | equation | compartment | EC | gene rule | PMID
rxn00695_c0: ATP alpha D glucose 1 phosphate adenylyltransferase | ATP + Glucose-1-phosphate <=> PPi + ADPglucose | cytosol_0 | 2.7.7.27 | 6666666.524380.peg.3322 and 6666666.524380.peg.3321 | -
rxn01966_c0: alpha,alpha-Trehalose:orthophosphate beta-D-glucosyltransferase | Phosphate + TRHL <=> D-Glucose + beta-D-Glucose 1-phosphate | cytosol_0 | 2.4.1.64 | 6666666.524380.peg.3705 and unknown gene | -
rxn01051_c0: cellotriose glucohydrolase | H2O + Cellotriose <=> D-Glucose + CELB | cytosol_0 | 3.2.1.74 | 6666666.524380.peg.629 | -
rxn02696_c0: 1,4-beta-D-Glucan glucohydrolase | H2O + Cellopentaose <=> D-Glucose + Cellotetraose | cytosol_0 | 3.2.1.74 | 6666666.524380.peg.629 | -
rxn03487_c0: 1,4-beta-D-Glucan glucohydrolase | H2O + Celloheptaose <=> D-Glucose + Cellohexaose | cytosol_0 | 3.2.1.74 | 6666666.524380.peg.629 | -
rxn01132_c0: Maltose phosphate 1 beta D glucosyltransferase | Phosphate + Maltose <=> D-Glucose + beta-D-Glucose 1-phosphate | cytosol_0 | 2.4.1.8 | unknown gene and 6666666.524380.peg.3705 | -
rxn00606_c0: alpha,alpha-Trehalose-6-phosphate phosphoglucohydrolase | H2O + Trehalose 6-phosphate <=> D-Glucose + D-glucose-6-phosphate | cytosol_0 | 3.2.1.122, 3.2.1.93 | 6666666.524380.peg.836 | -
rxn05746_c0: Maltodextrin glucosidase (maltotriose) | H2O + Amylotriose <=> D-Glucose + Maltose | cytosol_0 | 2.4.1.8, 3.2.1.20 | 6666666.524380.peg.292 or 6666666.524380.peg.3704 | -
rxn02695_c0: 1,4-beta-D-Glucan glucohydrolase | H2O + Cellotetraose <=> D-Glucose + Cellotriose | cytosol_0 | 3.2.1.74 | 6666666.524380.peg.629 | -
rxn06094_c0: Dextrin 6-alpha-D-glucanohydrolase | H2O + Starch <=> D-Glucose + Amylose | cytosol_0 | 3.2.1.33 | 6666666.524380.peg.1887 | -
rxn03488_c0: 1,4-beta-D-Glucan glucohydrolase | H2O + Cellohexaose <=> D-Glucose + Cellopentaose | cytosol_0 | 3.2.1.74 | 6666666.524380.peg.629 | -
rxn00022_c0: maltose glucohydrolase | H2O + Maltose => 2 D-Glucose | cytosol_0 | 3.2.1.20 | (6666666.524380.peg.3704 or 6666666.524380.peg.292) or 6666666.524380.peg.3356 | -
rxn01967_c0: beta-D-Glucose 1-phosphate 1,6-phosphomutase | beta-D-Glucose 1-phosphate <=> beta-D-Glucose 6-phosphate | cytosol_0 | 5.4.2.6 | 6666666.524380.peg.3703 or 6666666.524380.peg.3703 | -
rxn00222_c0: cellobiose glucohydrolase | H2O + CELB => 2 D-Glucose | cytosol_0 | 3.2.1.21, 3.2.1.74 | 6666666.524380.peg.629 | -
rxn01008_c0: UDPglucuronate 4-epimerase | UDPglucuronate <=> UDPgalacturonate | cytosol_0 | 5.1.3.6 | 6666666.524380.peg.2577 | -
rxn01215_c0: 3 phospho D glyceroyl phosphate alpha D glucose 1 phosphate 6 phosphotransferase | H+ + Glucose-1-phosphate + 1,3-Bisphospho-D-glycerate <=> 3-Phosphoglycerate + alpha-D-glucose-1,6-biphosphate | cytosol_0 | 2.7.1.106 | 6666666.524380.peg.3136 | -
rxn00702_c0: CTP alpha D glucose 1 phosphate cytidylyltransferase | CTP + Glucose-1-phosphate <=> PPi + CDP-glucose | cytosol_0 | 2.7.7.33 | 6666666.524380.peg.780 | -
rxn00607_c0: Maltose-6'-phosphate 6-phosphoglucohydrolase | H2O + maltose-6-phosphate => D-Glucose + D-glucose-6-phosphate | cytosol_0 | 3.2.1.122 | 6666666.524380.peg.875 | -